One subsystem of SRR9220787.asm1 (Gibbons-Lab/2021_microbiome_course_data), a genome-scale metabolic model of an organism or community that the file does not name: 4 reactions and 13 genes.
The model file names no subsystems; reactions are grouped by the subsystem or pathway that their identifiers have in BiGG, VMH, KEGG or MetaCyc, so a group may be only a fragment of its pathway.

- D-Glyceraldehyde + H+ + NADPH ⇌ Glycerol + NADP+ in the cytosol. Alcohol dehydrogenase  glycerol  NADP (EC 1.1.1.2, 1.1.1.21, 1.1.1.372, 1.1.1.72), encoded by k141_103_54 or k141_162_35 or k141_163_129 or k141_170_80 or k141_77_76 or k141_86_44.
- Glycerol → 3-Hydroxypropanal + H2O in the cytosol. Glycerol dehydratase (EC 4.2.1.30), encoded by k141_30_15 and k141_30_16 and k141_30_17.
- ATP + Dihydroxyacetone → ADP + Dihydroxyacetone phosphate + H+ in the cytosol. Dihydroxyacetone kinase (EC 2.7.1.29), encoded by k141_121_118 or k141_69_22.
- D-Glyceraldehyde + H2O + NAD+ → (R)-Glycerate + 2 H+ + NADH in the cytosol. D-Glyceraldehyde dehydrogenase (EC 1.2.1.3), encoded by k141_103_53 or k141_137_18.

Subsystem: Glycerolipid metabolism